Citrate cycle (TCA cycle) in Clostridium beijerinckii
Subsystem of all_models_refined (auz107/DS_Lab), a genome-scale metabolic model of Clostridium beijerinckii. It holds 5 reactions and 5 genes.

reaction | equation | compartment | EC | gene rule | PMID
Citrate synthase | accoa + h2o + oaa => cit + coa + h | cytosol | 2.3.3.1, 2.3.3.16, 2.3.3.3 | - | -
Fumarase | mal-L => fum + h2o | cytosol | 4.2.1.2 | Cbei_0189 or Cbei_0190 | -
ICOR | icit + nadp <=> h + nadph + oxsucc | cytosol | - | Cbei_4199 | -
OOR | akg + coa + fdxox <=> co2 + fdxrd + h + succoa | cytosol | - | Cbei_4041 or Cbei_4042 | -
Succinyl-CoA synthetase (ADP-forming) | adp + pi + succoa => atp + coa + succ | cytosol | 6.2.1.5 | - | -

Genes: Cbei_0189, Cbei_0190, Cbei_4199, Cbei_4041, Cbei_4042